Fatty acid synthesis in Vibrio natriegens
Subsystem of Vibrio-natriegens-CCUG16371-M9 (27410/27410-2020-group-project-group-7_vibrio-natriegens), a genome-scale metabolic model of Vibrio natriegens. It holds 14 reactions and 5 genes.
The model file names no subsystems; reactions are grouped by the subsystem or pathway that their identifiers have in BiGG, VMH, KEGG or MetaCyc, so a group may be only a fragment of its pathway.

1. Fatty acid biosynthesis (n-C10:0)
   Acetoacetyl-ACP + 11 H+ + 3 Malonyl-[acyl-carrier protein] + 8 NADPH => 3 Acyl carrier protein + 3 CO2 + Decanoyl-ACP (n-C10:0ACP) + 4 H2O + 8 NADP+  (cytosol)
   Genes: WP_065303448.1 or (WP_065303448.1 and WP_065303535.1)

2. Fatty acid biosynthesis (n-C12:0)
   Decanoyl-ACP (n-C10:0ACP) + 3 H+ + Malonyl-[acyl-carrier protein] + 2 NADPH => Acyl carrier protein + CO2 + Dodecanoyl-ACP (n-C12:0ACP) + H2O + 2 NADP+  (cytosol)
   Genes: WP_065303448.1 or (WP_065303448.1 and WP_065303535.1)

3. Fatty acid biosynthesis (n-C14:0)
   Dodecanoyl-ACP (n-C12:0ACP) + 3 H+ + Malonyl-[acyl-carrier protein] + 2 NADPH => Acyl carrier protein + CO2 + H2O + Myristoyl-ACP (n-C14:0ACP) + 2 NADP+  (cytosol)
   Genes: WP_065303448.1 or (WP_065303448.1 and WP_065303535.1)

4. Fatty acid biosynthesis (n-C16:0)
   3 H+ + Malonyl-[acyl-carrier protein] + Myristoyl-ACP (n-C14:0ACP) + 2 NADPH => Acyl carrier protein + CO2 + H2O + 2 NADP+ + Palmitoyl-ACP (n-C16:0ACP)  (cytosol)
   Genes: WP_065303448.1 or (WP_065303448.1 and WP_065303535.1)

5. Fatty acid biosynthesis (n-C18:0)
   3 H+ + Malonyl-[acyl-carrier protein] + 2 NADPH + Palmitoyl-ACP (n-C16:0ACP) => Acyl carrier protein + CO2 + H2O + 2 NADP+ + Octadecanoyl-ACP (n-C18:0ACP)  (cytosol)
   Genes: WP_065303448.1 or (WP_065303448.1 and WP_065303535.1)

6. Fatty acid biosynthesis (n-C18:1)
   2 H+ + Malonyl-[acyl-carrier protein] + NADPH + Palmitoyl-ACP (n-C16:0ACP) => Acyl carrier protein + CO2 + H2O + NADP+ + Cis-octadec-11-enoyl-[acyl-carrier protein] (n-C18:1)  (cytosol)
   Genes: WP_065303448.1 or (WP_065303448.1 and WP_065303535.1)

7. KAS HP2
   2 H+ + Malonyl-[acyl-carrier protein] + NADPH + Palmitoyl-ACP (n-C16:0ACP) => (R)-3-Hydroxyoctadecanoyl-[acyl-carrier protein] + Acyl carrier protein + CO2 + NADP+  (cytosol)
   Genes: WP_065302903.1 or WP_065303448.1 or (WP_065303448.1 and WP_065303535.1)

8. Fatty acid biosynthesis (n-C16:1)
   2 H+ + Malonyl-[acyl-carrier protein] + Myristoyl-ACP (n-C14:0ACP) + NADPH => Acyl carrier protein + CO2 + H2O + Cis-hexadec-9-enoyl-[acyl-carrier protein] (n-C16:1) + NADP+  (cytosol)
   Genes: WP_065303448.1 or (WP_065303448.1 and WP_065303535.1)

9. KAS HP
   2 H+ + Malonyl-[acyl-carrier protein] + Myristoyl-ACP (n-C14:0ACP) + NADPH => R-3-hydroxypalmitoyl-[acyl-carrier protein] + Acyl carrier protein + CO2 + NADP+  (cytosol)
   Genes: WP_065303448.1 or (WP_065303448.1 and WP_065303535.1)

10. Fatty acid biosynthesis (n-C14:1)
   Dodecanoyl-ACP (n-C12:0ACP) + 2 H+ + Malonyl-[acyl-carrier protein] + NADPH => Acyl carrier protein + CO2 + H2O + NADP+ + Cis-tetradec-7-enoyl-[acyl-carrier protein] (n-C14:1)  (cytosol)
   Genes: WP_065303448.1 or (WP_065303448.1 and WP_065303535.1)

11. C180SN
   Acetoacetyl-ACP + 23 H+ + 7 Malonyl-[acyl-carrier protein] + 16 NADPH => 7 Acyl carrier protein + 7 CO2 + 8 H2O + 16 NADP+ + Octadecanoyl-ACP (n-C18:0ACP)  (cytosol)
   Genes: WP_065302903.1

12. B-ketoacyl synthetase (octadecanoate), EC 2.3.1.41
   Acetyl-CoA + 23 H+ + 8 Malonyl-CoA + 16 NADPH => 8 CO2 + 9 CoA + 7 H2O + 16 NADP+ + Octadecanoate (n-C18:0)  (cytosol)
   Genes: WP_065302442.1 or (WP_014234187.1 and WP_065302442.1)

13. B-ketoacyl synthetase (n-C18:1)
   Acetyl-CoA + 22 H+ + 8 Malonyl-CoA + 15 NADPH => 8 CO2 + 9 CoA + 7 H2O + 15 NADP+ + Octadecenoate (n-C18:1)  (cytosol)
   Genes: WP_065302442.1 or (WP_014234187.1 and WP_065302442.1)

14. B-ketoacyl synthetase (n-C16:1)
   Acetyl-CoA + 19 H+ + 7 Malonyl-CoA + 13 NADPH => 7 CO2 + 8 CoA + 6 H2O + Hexadecenoate (n-C16:1) + 13 NADP+  (cytosol)
   Genes: WP_065302442.1 or (WP_014234187.1 and WP_065302442.1)